AGORA2 Prevotella denticola DSM20614: Valine, leucine, and isoleucine metabolism
Organism: Prevotella denticola DSM20614
8 reactions and 2 genes.
Reactions are grouped by the subsystem they have in other AGORA2 strains.

1. Isoleucine Transaminase, EC 2.6.1.42
   2-Oxoglutarate + L-isoleucine <-> 3-methyl-2-oxopentanoate + L-glutamate  (cytoplasm)
   Genes: g.207238.CDS.2013

2. 2-oxoisovalerate dehydrogenase (acylating; 3-methyl-2-oxopentanoate), EC 1.2.1.25
   3-methyl-2-oxopentanoate + CoA + NAD+ -> 2-methylbutanoyl-CoA(4-) + CO2 + NADH  (cytoplasm)

3. Leucine Transaminase, EC 2.6.1.42, 2.6.1.6, 2.6.1.67
   2-Oxoglutarate + L-leucine <-> 4-methyl-2-oxopentanoate + L-glutamate  (cytoplasm)
   Genes: g.207238.CDS.2013

4. 2-oxoisovalerate dehydrogenase (acylating; 4-methyl-2-oxopentaoate), EC 1.2.1.25
   4-methyl-2-oxopentanoate + CoA + NAD+ <-> CO2 + Isovaleryl-CoA + NADH  (cytoplasm)

5. Valine Transaminase, EC 2.6.1.42, 2.6.1.6
   2-Oxoglutarate + L-valine <-> 3-methyl-2-oxobutanoate + L-glutamate  (cytoplasm)
   Genes: g.207238.CDS.2013

6. Leucine oxidation by gut bacteria
   2 H2O + 3 L-leucine -> CO2 + 2 Isocaproate + Isovalerate, 3-Methylbutanoate + 3 Ammonium  (cytoplasm)

7. Methylmalonyl Coenzyme A Decarboxylase, EC 4.1.1.9
   H+ + (S)-methylmalonyl-CoA(5-) -> CO2 + Propanoyl-CoA  (cytoplasm)
   Genes: g.207238.CDS.1500

8. Valine oxidation by gut bacteria
   4 H2O + 5 L-valine -> CO2 + H+ + 6 Isobutyrate, 2-Methylpropanoate + 5 Ammonium  (cytoplasm)